One subsystem of 518636.100 (emmamglass/ProbioticsAndWomensHealth), a genome-scale metabolic model of [Clostridium] asparagiforme DSM 15981: 67 reactions and 77 genes.
The model file names no subsystems; reactions are grouped by the subsystem or pathway that their identifiers have in BiGG, VMH, KEGG or MetaCyc, so a group may be only a fragment of its pathway.
Gene identifiers with a prefix, such as elm:ELI_2095, appear to be sequence matches in KEGG and can belong to other species.

- dCMP + H2O -> Deoxycytidine + Phosphate in the cytosol. 5'-Nucleotidase (Dcmp) (EC 3.1.3.-, 3.1.3.5), encoded by elm:ELI_2095 or txy:Thexy_1993 or bih:BIP78_1623 or ibu:IB211_02953c or gpa:GPA_27650 or ccel:CCDG5_0105 or emt:CPZ25_014430 or csh:Closa_3590.
- H2O + H+ + Deoxycytidine <-> NH3 + Deoxyuridine in the cytosol. Deoxycytidine aminohydrolase (EC 3.5.4.14, 3.5.4.5), encoded by blau:DQQ01_04440.
- Phosphate + Deoxyuridine <-> Uracil + deoxyribose-1-phosphate in the cytosol. deoxyuridine:orthophosphate 2-deoxy-D-ribosyltransferase (EC 2.4.2.1, 2.4.2.23, 2.4.2.3), encoded by ols:Olsu_1422 or lacy:A4V08_01700 or lacy:A4V08_25895 or glo:Glov_2578 or cbol:CGC65_28495.
- PRPP + Uracil -> PPi + H+ + UMP in the cytosol. UMP diphosphorylase (EC 2.4.2.9), encoded by cbol:CGC65_15795.
- UMP + H2O -> Uridine + Phosphate in the cytosol. Rxnqt-4150 (EC 3.1.3.5), encoded by elm:ELI_2095 or txy:Thexy_1993 or bih:BIP78_1623 or ibu:IB211_02953c or gpa:GPA_27650 or emt:CPZ25_014430 or csh:Closa_3590.
- ITP + Uridine <-> IDP + H+ + UMP in the cytosol. ITP:uridine 5'-phosphotransferase (EC 2.7.1.48), encoded by bhan:CGC63_10875 or csr:Cspa_c40660 or cbol:CGC65_17635.
- ITP + Cytidine <-> CMP + H+ + IDP in the cytosol. ITP:cytidine 5'-phosphotransferase (EC 2.7.1.48), encoded by bhan:CGC63_10875 or csr:Cspa_c40660 or cbol:CGC65_17635.
- ATP + H+ + UMP <-> UDP + ADP in the cytosol. Ump Kinase (EC 2.7.4.14, 2.7.4.22, 2.7.4.4), encoded by cle:Clole_1142 or rus:RBI_I01656 or anr:Ana3638_08375 or byl:A4V09_06825 or awo:Awo_c05220 or cbol:CGC65_12790 or cbol:CGC65_16175 or csh:Closa_2028 or bhan:CGC63_07145.
- dUTP + Uridine <-> H+ + UMP + dUDP in the cytosol. dUTP:uridine 5'-phosphotransferase (EC 2.7.1.48), encoded by bhan:CGC63_10875 or csr:Cspa_c40660 or cbol:CGC65_17635.
- dGTP + Uridine <-> H+ + UMP + dGDP in the cytosol. dGTP:uridine 5'-phosphotransferase (EC 2.7.1.48), encoded by bhan:CGC63_10875 or csr:Cspa_c40660 or cbol:CGC65_17635.
- GTP + Uridine <-> GDP + H+ + UMP in the cytosol. GTP:uridine 5'-phosphotransferase (EC 2.7.1.48), encoded by bhan:CGC63_10875 or csr:Cspa_c40660 or cbol:CGC65_17635.
- UTP + Uridine <-> UDP + H+ + UMP in the cytosol. UTP:uridine 5'-phosphotransferase (EC 2.7.1.48), encoded by bhan:CGC63_10875 or csr:Cspa_c40660 or cbol:CGC65_17635.
- Uridine + dCTP <-> H+ + UMP + dCDP in the cytosol. dCTP:uridine 5'-phosphotransferase (EC 2.7.1.48), encoded by bhan:CGC63_10875 or csr:Cspa_c40660 or cbol:CGC65_17635.
- Uridine + TTP <-> H+ + UMP + dTDP in the cytosol. dTTP:uridine 5'-phosphotransferase (EC 2.7.1.48), encoded by bhan:CGC63_10875 or csr:Cspa_c40660 or cbol:CGC65_17635.
- ATP + Uridine <-> ADP + H+ + UMP in the cytosol. ATP:uridine 5'-phosphotransferase (EC 2.7.1.48), encoded by bhan:CGC63_10875 or csr:Cspa_c40660 or cbol:CGC65_17635.
- dATP + Uridine <-> H+ + UMP + dADP in the cytosol. dATP:uridine 5'-phosphotransferase (EC 2.7.1.48), encoded by bhan:CGC63_10875 or csr:Cspa_c40660 or cbol:CGC65_17635.
- dATP + Cytidine <-> CMP + H+ + dADP in the cytosol. dATP:cytidine 5'-phosphotransferase (EC 2.7.1.48), encoded by bhan:CGC63_10875 or csr:Cspa_c40660 or cbol:CGC65_17635.
- TTP + Cytidine <-> dTDP + CMP + H+ in the cytosol. dTTP:cytidine 5'-phosphotransferase (EC 2.7.1.48), encoded by bhan:CGC63_10875 or csr:Cspa_c40660 or cbol:CGC65_17635.
- ATP + H+ + dTMP <-> ADP + dTDP in the cytosol. ATP:dTMP phosphotransferase (EC 2.7.4.12, 2.7.4.13, 2.7.4.9), no gene assigned.
- ATP + H+ + dCMP <-> dCDP + ADP in the cytosol. Cytidylate Kinase (EC 2.7.4.14, 2.7.4.25), encoded by cle:Clole_1142 or rus:RBI_I01656 or anr:Ana3638_08375 or byl:A4V09_06825 or awo:Awo_c05220 or cbol:CGC65_12790 or csh:Closa_2028 or bhan:CGC63_07145.
- CDP + trdrd <-> H2O + dCDP + trdox in the cytosol. 2'-Deoxycytidine diphosphate:oxidized-thioredoxin 2'-oxidoreductase (EC 1.17.4.1), encoded by ccel:CCDG5_0233 or abi:Aboo_1160 or cbol:CGC65_27940 or thas:C6Y53_03775 or nfn:NFRAN_1857 or mkr:MKOR_38700 or cbol:CGC65_27935.
- dCTP + Cytidine <-> CMP + H+ + dCDP in the cytosol. dCTP:cytidine 5'-phosphotransferase (EC 2.7.1.48), encoded by bhan:CGC63_10875 or csr:Cspa_c40660 or cbol:CGC65_17635.
- NADPH + H+ + trdox <-> NADP + trdrd in the cytosol. Thioredoxin Reductase (Nadph) (EC 1.6.4.5, 1.8.1.9), encoded by lacy:A4V08_22290 or tfa:BW733_11380 or cso:CLS_08890 or plp:Ple7327_1903 or mam:Mesau_00749 or mgro:FZ046_18450 or chy:CHY_0560 or bpro:PMF13cell1_00333.
- UDP + trdrd <-> dUDP + H2O + trdox in the cytosol. 2'-Deoxyuridine 5'-diphosphate:oxidized-thioredoxin (EC 1.17.4.1), encoded by ccel:CCDG5_0233 or abi:Aboo_1160 or cbol:CGC65_27940 or thas:C6Y53_03775 or nfn:NFRAN_1857 or mkr:MKOR_38700 or cbol:CGC65_27935.
- dUTP + Cytidine <-> CMP + H+ + dUDP in the cytosol. dUTP:cytidine 5'-phosphotransferase (EC 2.7.1.48), encoded by bhan:CGC63_10875 or csr:Cspa_c40660 or cbol:CGC65_17635.
- dGTP + Cytidine <-> CMP + H+ + dGDP in the cytosol. dGTP:cytidine 5'-phosphotransferase (EC 2.7.1.48), encoded by bhan:CGC63_10875 or csr:Cspa_c40660 or cbol:CGC65_17635.
- Phosphate + Uridine <-> Uracil + Ribose 1-phosphate in the cytosol. Uridine:Phosphate Alpha-D-Ribosyltransferase (EC 2.4.2.2, 2.4.2.3), encoded by lacy:A4V08_25895 or glo:Glov_2578.
- O2 + Uracil + FMNH2 -> (2Z)-3-(carbamoylamino)prop-2-eneperoxoic acid + FMN in the cytosol. Uracil,Fmnh2:Oxygen Oxidoreductase (Uracil Hydroxylating, Ring-Opening) (EC 1.14.99.46), encoded by pmk:MDS_4192.
- H2O + H+ + Cytidine <-> NH3 + Uridine in the cytosol. Cytidine Deaminase (EC 3.5.4.5), encoded by blau:DQQ01_04440.
- ATP + Deoxyuridine <-> ADP + H+ + dUMP in the cytosol. ATP:deoxyuridine 5'-phosphotransferase (EC 2.7.1.21), encoded by ova:OBV_37130.
- dUMP + H2O -> Deoxyuridine + Phosphate in the cytosol. 5'-Nucleotidase (Dump) (EC 3.1.3.5), encoded by elm:ELI_2095 or txy:Thexy_1993 or bih:BIP78_1623 or ibu:IB211_02953c or gpa:GPA_27650 or ccel:CCDG5_0105 or emt:CPZ25_014430 or csh:Closa_3590.
- H2O + H+ + dCMP <-> NH3 + dUMP in the cytosol. Dcmp Aminohydrolase (EC 3.5.4.12), encoded by cbol:CGC65_27075.
- 5-10-Methylenetetrahydrofolate + dUMP + FADH2 <-> FAD + Tetrahydrofolate + dTMP in the cytosol. 5,10-Methylenetetrahydrofolate,Nadph:Dump C-Methyltransferase (EC 2.1.1.148), no gene assigned.
- dTMP + H2O -> Thymidine + Phosphate in the cytosol. 5'-nucleotidase (dTMP) (EC 3.1.3.35, 3.1.3.5), encoded by elm:ELI_2095 or txy:Thexy_1993 or bih:BIP78_1623 or ibu:IB211_02953c or gpa:GPA_27650 or ccel:CCDG5_0105 or emt:CPZ25_014430 or csh:Closa_3590.
- Thymidine + ATP <-> dTMP + ADP + H+ in the cytosol. ATP:thymidine 5'-phosphotransferase (EC 2.7.1.21), encoded by ova:OBV_37130.
- CMP + H2O -> Cytidine + Phosphate in the cytosol. Cytidine-5'-Monophosphate Phosphohydrolase (EC 3.1.3.5, 3.1.3.91), encoded by elm:ELI_2095 or txy:Thexy_1993 or bih:BIP78_1623 or ibu:IB211_02953c or gpa:GPA_27650 or emt:CPZ25_014430 or csh:Closa_3590.
- UTP + Cytidine <-> UDP + CMP + H+ in the cytosol. UTP:cytidine 5'-phosphotransferase (EC 2.7.1.48), encoded by bhan:CGC63_10875 or csr:Cspa_c40660 or cbol:CGC65_17635.
- ATP + Cytidine <-> ADP + CMP + H+ in the cytosol. ATP:cytidine 5'-phosphotransferase (EC 2.7.1.-, 2.7.1.213, 2.7.1.48), encoded by bhan:CGC63_10875 or csr:Cspa_c40660 or cbol:CGC65_17635.
- GTP + Cytidine <-> GDP + CMP + H+ in the cytosol. GTP:cytidine 5'-phosphotransferase (EC 2.7.1.-, 2.7.1.48), encoded by bhan:CGC63_10875 or csr:Cspa_c40660 or cbol:CGC65_17635.
- H2O + Cytidine <-> Cytosine + beta-D-Ribofuranose in the cytosol. Cytidine ribohydrolase (EC 3.2.2.-, 3.2.2.8), encoded by ssm:Spirs_3918.
- Cytosine + H2O + H+ -> NH3 + Uracil in the cytosol. Cytosine aminohydrolase (EC 3.5.4.1), encoded by tkr:C7K43_12085.
- 5-Methylcytosine + H2O + H+ <-> Thymine + NH3 in the cytosol. 5-Methylcytosine aminohydrolase (EC 3.5.4.1), encoded by tkr:C7K43_12085.
- Hydrouracil + H2O <-> H+ + 3-Ureidopropanoate in the cytosol. Dihydropyrimidinase (EC 3.5.2.2), encoded by lacy:A4V08_10230 or cbol:CGC65_20565 or tpz:Tph_c27050.
- 3-Ureidopropanoate + H2O + 2 H+ -> beta-Alanine + CO2 + NH3 in the cytosol. Beta-ureidopropionase (EC 3.5.1.6), encoded by rbn:RBXJA2T_00395 or ain:Acin_0712 or rge:RGE_10000.
- Dihydrothymine + H2O <-> 3-Ureidoisobutyrate + H+ in the cytosol. 5,6-Dihydrothymine amidohydrolase (EC 3.5.2.2), encoded by lacy:A4V08_10230 or cbol:CGC65_20565 or tpz:Tph_c27050.
- 3-Ureidoisobutyrate + H2O + 2 H+ -> L-3-Amino-isobutyrate + CO2 + NH3 in the cytosol. 3-Ureidoisobutyrate amidohydrolase (EC 3.5.1.6), encoded by rbn:RBXJA2T_00395 or ain:Acin_0712 or rge:RGE_10000.
- ATP + CMP + H+ <-> CDP + ADP in the cytosol. Cytidylate Kinase (EC 2.7.4.14, 2.7.4.25), encoded by cle:Clole_1142 or rus:RBI_I01656 or anr:Ana3638_08375 or byl:A4V09_06825 or awo:Awo_c05220 or cbol:CGC65_12790 or csh:Closa_2028 or bhan:CGC63_07145.
- 2',3'-Cyclic UMP + H2O <-> 3'-UMP + H+ in the cytosol. 2',3'-Cyclic UMP 3'-nucleotidohydrolase (EC 3.1.4.16), encoded by alq:C7Y71_010635 or txy:Thexy_1993 or rho:RHOM_15950.
- H2O + 3'-UMP -> Phosphate + Uridine in the cytosol. 3'-nucleotidase (3'-UMP) (EC 3.1.3.6), encoded by alq:C7Y71_010635 or txy:Thexy_1993 or rho:RHOM_15950.
- 2',3'-Cyclic CMP + H2O <-> 3'-CMP + H+ in the cytosol. 2',3'-Cyclic CMP 3'-nucleotidohydrolase (EC 3.1.4.16), encoded by alq:C7Y71_010635 or txy:Thexy_1993 or rho:RHOM_15950.
- H2O + 3'-CMP -> Phosphate + Cytidine in the cytosol. 3'-nucleotidase (3'-cMP) (EC 3.1.3.6), encoded by alq:C7Y71_010635 or txy:Thexy_1993 or rho:RHOM_15950.
- H2O + 2 ATP + L-Glutamine + H2CO3 -> 2 ADP + Phosphate + L-Glutamate + 2 H+ + Carbamoylphosphate in the cytosol. CARBPSYN-RXN (EC 6.3.5.5), encoded by cbol:CGC65_06940 or haxi:HAALTHF_04080n or lacy:A4V08_13105 or cbol:CGC65_06935.
- L-Aspartate + Carbamoylphosphate -> Phosphate + H+ + N-Carbamoyl-L-aspartate in the cytosol. ASPCARBTRANS-RXN (EC 2.1.3.2), encoded by lacy:A4V08_02450 or cbol:CGC65_16680.
- N-Carbamoyl-L-aspartate + H+ <-> H2O + S-Dihydroorotate in the cytosol. Dihydroorotase (EC 3.5.2.3), encoded by halp:DOS48_09810 or phr:C6569_06675 or cbol:CGC65_28695.
- S-Dihydroorotate + NAD <-> Orotate + NADH + H+ in the cytosol. (S)-Dihydroorotate:Nad+ Oxidoreductase (EC 1.3.1.14, 1.3.3.2), encoded by tsu:Tresu_2513 or cbol:CGC65_19385 or dde:Dde_0056.
- Orotidylic acid + PPi + H+ <-> PRPP + Orotate in the cytosol. OPRT (EC 2.4.2.10), encoded by cbol:CGC65_19380.
- Hydracrylic acid + NADP <-> 3-Oxopropanoate + NADPH + H+ in the cytosol. 3-Hydroxypropionate:Nadp+ Oxidoreductase (EC 1.1.1.-, 1.1.1.298), encoded by cis:CINS_0939.
- (2Z)-3-aminoprop-2-enoate + H2O + H+ <-> NH3 + 3-Oxopropanoate in the cytosol. R09983 (EC 3.5.1.-), encoded by dms:E8L03_13300.
- H2O + H+ + dCTP <-> NH3 + dUTP in the cytosol. Dctp Deaminase (EC 3.5.4.13), encoded by ctx:Clo1313_2239.
- H2O + dUTP -> PPi + 2 H+ + dUMP in the cytosol. Dutp Pyrophosphatase (EC 3.6.1.19, 3.6.1.23), encoded by cbol:CGC65_04900 or pbq:C3V37_07720 or cbol:CGC65_08235.
- H+ + Orotidylic acid -> CO2 + UMP in the cytosol. ODCase (EC 4.1.1.23), encoded by cbol:CGC65_19395.
- H2O + UDP-glucose -> 2 H+ + Glucose-1-phosphate + UMP in the cytosol. Udpglucose Pyrophosphohydrolase (EC 3.6.1.45, 3.6.1.8, 3.6.1.9), encoded by arf:AR1Y2_0359.
- H2O + ATP + L-Glutamine + UTP -> ADP + Phosphate + L-Glutamate + CTP + 2 H+ in the cytosol. CTP synthase (EC 6.3.4.2), encoded by lacy:A4V08_26010.
- H2O + CTP + H+ <-> NH3 + UTP in the cytosol. CTP aminohydrolase (EC 3.5.4.13), encoded by ctx:Clo1313_2239.
- ATP + NH3 + UTP -> ADP + Phosphate + CTP + 2 H+ in the cytosol. Utp:Ammonia Ligase (Adp-Forming) (EC 6.3.4.2), encoded by lacy:A4V08_26010.
- CTP + H2O -> PPi + CMP + 2 H+ in the cytosol. Ctp Diphosphohydrolase (Diphosphate-Forming) (EC 3.6.1.-, 3.6.1.65, 3.6.1.8), encoded by arf:AR1Y2_0359.
- H2O + UTP -> PPi + 2 H+ + UMP in the cytosol. Uridine triphosphate pyrophosphohydrolase (EC 3.6.1.19, 3.6.1.8), encoded by arf:AR1Y2_0359.

Genes: elm:ELI_2095, txy:Thexy_1993, bih:BIP78_1623, ibu:IB211_02953c, gpa:GPA_27650, ccel:CCDG5_0105, emt:CPZ25_014430, csh:Closa_3590, rbn:RBXJA2T_00395, ain:Acin_0712, rge:RGE_10000, tsu:Tresu_2513, cbol:CGC65_19385, dde:Dde_0056, ols:Olsu_1422, lacy:A4V08_01700, lacy:A4V08_25895, glo:Glov_2578, cbol:CGC65_28495, lacy:A4V08_22290, tfa:BW733_11380, cso:CLS_08890, plp:Ple7327_1903, mam:Mesau_00749, mgro:FZ046_18450, chy:CHY_0560, bpro:PMF13cell1_00333, tkr:C7K43_12085, cbol:CGC65_15795, lacy:A4V08_10230, cbol:CGC65_20565, tpz:Tph_c27050, cle:Clole_1142, rus:RBI_I01656, anr:Ana3638_08375, byl:A4V09_06825, awo:Awo_c05220, cbol:CGC65_12790, csh:Closa_2028, bhan:CGC63_07145, cbol:CGC65_16175, ccel:CCDG5_0233, abi:Aboo_1160, cbol:CGC65_27940, thas:C6Y53_03775, nfn:NFRAN_1857, mkr:MKOR_38700, cbol:CGC65_27935, halp:DOS48_09810, phr:C6569_06675, cbol:CGC65_28695, bhan:CGC63_10875, csr:Cspa_c40660, cbol:CGC65_17635, alq:C7Y71_010635, rho:RHOM_15950, cbol:CGC65_04900, pbq:C3V37_07720, cbol:CGC65_08235, cbol:CGC65_06940, haxi:HAALTHF_04080n, lacy:A4V08_13105, cbol:CGC65_06935, pmk:MDS_4192, ova:OBV_37130, cbol:CGC65_27075, lacy:A4V08_02450, cbol:CGC65_16680, cis:CINS_0939, lacy:A4V08_26010, ctx:Clo1313_2239, cbol:CGC65_19380, ssm:Spirs_3918, dms:E8L03_13300, cbol:CGC65_19395, arf:AR1Y2_0359, blau:DQQ01_04440

Subsystem: Pyrimidine metabolism